One subsystem of Path2Models BMID000000142432, a genome-scale metabolic model of Mycobacterium intracellulare (strain ATCC 13950 / DSM 43223 / JCM 6384 / NCTC 13025 / 3600): 1 reaction and 1 gene.
The model assigns no subsystems; reactions are grouped by the KEGG pathway of their KEGG reaction, so a group may be only a fragment of its pathway. Arrows are two-way because the pipeline did not curate directions.

reaction | equation | compartment | EC | gene rule | PMID
sedoheptulose-7-phosphate:D-glyceraldehyde-3-phosphate glycolaldehydetransferase | sedoheptulose 7-phosphate(2-) + 1-deoxy-1-imino-D-erythrose 4-phosphate ⇌ 3-amino-3-deoxy-D-fructose 6-phosphate + D-ribose 5-phosphate | intracellular | 2.2.1.-, 2.2.1.1 | tkt | -

Subsystem: Biosynthesis of ansamycins